filtered-Reactions.tbl (DriesClose/Validation-PaRMMoSaHN): urea cycle
Organism: an organism or community that the file does not name
4 reactions and 5 genes.

reaction | equation | compartment | EC | gene rule | PMID
Carbon-dioxide:ammonia ligase (ADP-forming,carbamate-phosphorylating) | H2O + CO2 + 2 ATP + NH3 → Phosphate + 3 H+ + 2 ADP + Carbamoylphosphate | cytosol | 6.3.4.16, 2.7.2.5 | KDHFCO_05715 | -
Carbamoyl-phosphate:L-ornithine carbamoyltransferase | Carbamoylphosphate + Ornithine → Phosphate + H+ + Citrulline | cytosol | 2.1.3.3 | KDHFCO_09115 or KDHFCO_12000 | -
L-Citrulline:L-aspartate ligase (AMP-forming) | ATP + Citrulline + L-Aspartate → PPi + 2 H+ + AMP + L-Argininosuccinate | cytosol | 6.3.4.5 | KDHFCO_00740 | -
2-(Nomega-L-arginino)succinate arginine-lyase (fumarate-forming) | L-Argininosuccinate ⇌ L-Arginine + Fumarate | cytosol | 4.3.2.1 | KDHFCO_00745 | -

Genes: KDHFCO_05715, KDHFCO_00745, KDHFCO_09115, KDHFCO_12000, KDHFCO_00740